One subsystem of Lactobacillus crispatus strain UMNLC14 (Tjmoutinho/Lactobacillus), a genome-scale metabolic model of Lactobacillus crispatus: 9 reactions and 8 genes.
The model file names no subsystems; reactions are grouped by the subsystem or pathway that their identifiers have in BiGG, VMH, KEGG or MetaCyc, so a group may be only a fragment of its pathway.

- H2O + NADP + 4-Oxobutanoate => NADPH + Succinate + 2 H+ in the cytosol. Succinate-semialdehyde:NADP+ oxidoreductase (EC 1.2.1.16, 1.2.1.79), encoded by 47770__SBML_DOTOSBML_DOT__peg_._334.
- H2O + N-Acetyl-L-aspartate <=> Acetate + L-Aspartate in the cytosol. N-Acetyl-L-aspartate amidohydrolase (EC 3.5.1.15), encoded by 47770__SBML_DOTOSBML_DOT__peg_._399.
- H2O + ATP + L-Aspartate + L-Glutamine => PPi + AMP + L-Glutamate + 2 H+ + L-Asparagine in the cytosol. L-aspartate:L-glutamine amido-ligase (AMP-forming) (EC 6.3.5.4), encoded by 47770__SBML_DOTOSBML_DOT__peg_._1124.
- ATP + NH3 + L-Glutamate => ADP + Phosphate + L-Glutamine + H+ in the cytosol. L-Glutamate:ammonia ligase (ADP-forming) (EC 6.3.1.2), encoded by 47770__SBML_DOTOSBML_DOT__peg_._1334.
- H2O + L-Glutamine => NH3 + L-Glutamate in the cytosol. L-Glutamine amidohydrolase (EC 3.5.1.2, 3.5.1.38, 6.3.5.4), encoded by 47770__SBML_DOTOSBML_DOT__peg_._2000.
- 2-Oxoglutarate + L-Aspartate <=> L-Glutamate + Oxaloacetate in the cytosol. L-Aspartate:2-oxoglutarate aminotransferase (EC 2.6.1.1), encoded by 47770__SBML_DOTOSBML_DOT__peg_._1661.
- ATP + NH3 + L-Aspartate => PPi + AMP + 2 H+ + L-Asparagine in the cytosol. L-Aspartate:ammonia ligase (AMP-forming) (EC 6.3.1.1, 6.3.5.4), encoded by 47770__SBML_DOTOSBML_DOT__peg_._891.
- H2O + NAD + 4-Oxobutanoate => NADH + Succinate + 2 H+ in the cytosol. Succinate-semialdehyde:NAD+ oxidoreductase (EC 1.2.1.16, 1.2.1.24), encoded by 47770__SBML_DOTOSBML_DOT__peg_._334.
- H2O + 2 ATP + CO2 + NH3 <=> 2 ADP + Phosphate + 3 H+ + Carbamoylphosphate in the cytosol. Carbon-dioxide:ammonia ligase (ADP-forming,carbamate-phosphorylating) (EC 6.3.4.16, 6.3.4.16-), encoded by 47770__SBML_DOTOSBML_DOT__peg_._1012.

Subsystem: Alanine, aspartate and glutamate metabolism